output_pathwaytools_sf301 (PaulineGHG/aucomana): UDP-N-acetyl-D-galactosamine biosynthesis II
Organism: an organism or community that the file does not name
4 reactions and 4 genes.

1. glucokinase
   D-glucopyranose + ATP → D-glucopyranose 6-phosphate + ADP + H+  (cytosol)
   Genes: SF2454

2. glucosephosphate isomerase
   D-glucopyranose 6-phosphate ⇌ β-D-fructofuranose 6-phosphate  (cytosol)
   Genes: SF4180

3. glucosamine-6-phosphate deaminase
   α-D-glucosamine 6-phosphate + H2O ⇌ β-D-fructofuranose 6-phosphate + ammonium  (cytosol)
   Genes: SF0615

4. N-acetyl glucosamine-1-phosphate uridyltransferase
   UTP + H+ + N-acetyl-α-D-glucosamine 1-phosphate → UDP-N-acetyl-α-D-glucosamine + diphosphate  (cytosol)
   Genes: SF3810